Purine catabolism in Bacillus subtilis subsp. subtilis str. 168
Subsystem of Mergem of iYO844 translated to bigg (mergem v1.1.0) (felipeg210303/B.-subtilis-FBA), a genome-scale metabolic model of Bacillus subtilis subsp. subtilis str. 168. It holds 4 reactions and 7 genes.
The model file names no subsystems; reactions are grouped by the subsystem or pathway that their identifiers have in BiGG, VMH, KEGG or MetaCyc, so a group may be only a fragment of its pathway.

1. Allantoate amidinohydrolase  reversible (ALLTAH), EC 3.5.3.4
   Allantoate + H2O ⇌ (-)-Ureidoglycolate + Urea  (cytosol)

2. Adenine phosphoribosyltransferase (R_r0051), EC 2.4.2.8, 2.4.2.7
   Adenine + 5-Phospho-alpha-D-ribose 1-diphosphate → AMP + Diphosphate  (cytosol)
   Genes: apt

3. GMP reductase (r0276), EC 1.7.1.7
   GMP + 2 H+ + NADPH → IMP + NADP+ + Ammonium  (cytosol)
   Genes: guaC

4. Xanthine dehydrogenase (R_XANDp), EC 1.17.1.4
   H2O + NAD+ + Xanthine → H+ + NADH + Urate  (cytosol)
   Genes: pucB or pucE or pucC or pucA or pucD